Path2Models BMID000000141216: Ubiquinone and other terpenoid-quinone biosynthesis
Organism: Sulfurimonas denitrificans (strain ATCC 33889 / DSM 1251)
12 reactions and 11 genes.
The model assigns no subsystems; reactions are grouped by the KEGG pathway of their KEGG reaction, so a group may be only a fragment of its pathway. Arrows are two-way because the pipeline did not curate directions.

1. 4-hydroxy-3-polyprenylbenzoate carboxy-lyase, EC 4.1.1.-
   H(+) + 4-Hydroxy-3-polyprenylbenzoate ⇌ CO(2) + 2-Polyprenylphenol  (intracellular)
   Genes: Suden_0864 or Suden_1124
   KEGG R04985

2. 3-octaprenyl-4-hydroxybenzoate carboxy-lyase, EC 4.1.1.-
   H(+) + 4-hydroxy-3-octaprenylbenzoate ⇌ CO(2) + 2-octaprenylphenol  (intracellular)
   Genes: Suden_0864 or Suden_1124 or MetaCyc_GH9P_905_MONOMER or MetaCyc_GH9P_1168_MONOMER
   KEGG R04986

3. R04987, EC 1.14.13.-
   3-(all-trans-octaprenyl)benzene-1,2-diol + H2O + NADP(+) ⇌ H(+) + 2-octaprenylphenol + dioxygen + NADPH  (intracellular)
   Genes: MetaCyc_GH9P_973_MONOMER
   KEGG R04987

4. R06859, EC 2.1.1.163
   H(+) + Phylloquinone + S-adenosyl-L-homocysteine ⇌ S-adenosyl-L-methionine + demethylphylloquinone  (intracellular)
   Genes: Suden_0680
   KEGG R06859

5. S-adenosyl-L-methione:demethylmenaquinone methyltransferase, EC 2.1.1.163
   H(+) + S-adenosyl-L-homocysteine + Menaquinone ⇌ S-adenosyl-L-methionine + 2-Demethylmenaquinone  (intracellular)
   Genes: Suden_0680
   KEGG R04993

6. R08774, EC 2.1.1.201
   S-adenosyl-L-homocysteine + 2-Polyprenyl-3-methyl-6-methoxy-1,4-benzoquinone ⇌ S-adenosyl-L-methionine + 2-Polyprenyl-6-methoxy-1,4-benzoquinone  (intracellular)
   Genes: Suden_0680
   KEGG R08774

7. methyltransferase, EC 2.1.1.163, 2.1.1.201
   H(+) + S-adenosyl-L-homocysteine + 2-Octaprenyl-3-methyl-6-methoxy-1,4-benzoquinone ⇌ S-adenosyl-L-methionine + 6-methoxy-2-octaprenyl-1,4-benzoquinone  (intracellular)
   Genes: Suden_0680
   KEGG R04990

8. S-adenosyl-L-methionine:3-(all-trans-octaprenyl)benzene-1,2-diol 2-O-methyltransferase, EC 2.1.1.222, 2.1.1.64
   H(+) + 2-methoxy-6-(all-trans-octaprenyl)phenol + S-adenosyl-L-homocysteine ⇌ S-adenosyl-L-methionine + 3-(all-trans-octaprenyl)benzene-1,2-diol  (intracellular)
   KEGG R04988

9. L-tyrosine:2-oxoglutarate aminotransferase, EC 2.6.1.1, 2.6.1.5, 2.6.1.57, 2.6.1.9
   2-oxoglutarate + L-tyrosine zwitterion ⇌ 3-(4-hydroxyphenyl)pyruvate + L-glutamate  (intracellular)
   Genes: Suden_1134 or Suden_0471
   KEGG R00734

10. 4-Hydroxybenzoyl-CoA hydrolase, EC 3.1.2.23
   H2O + 4-hydroxybenzoyl-CoA(4-) ⇌ H(+) + CoA + 4-hydroxybenzoate  (intracellular)
   Genes: MetaCyc_GH9P_1001_MONOMER
   KEGG R01301

11. Polyisopentenylpyrolinate:4-hydroxybenzoate nonaprenyltransferase, EC 2.5.1.-, 2.5.1.39
   H(+) + diphosphate(3-) + 4-Hydroxy-3-polyprenylbenzoate ⇌ 4-hydroxybenzoate + all-trans-Polyprenyl diphosphate  (intracellular)
   Genes: Suden_1811
   KEGG R05000

12. all-trans-octaprenyl-diphosphate:4-hydroxybenzoate 3-octaprenyltransferase, EC 2.5.1.-, 2.5.1.39
   4-hydroxybenzoate + all-trans-Octaprenyl diphosphate ⇌ diphosphate(3-) + 4-hydroxy-3-octaprenylbenzoate  (intracellular)
   Genes: Suden_1811 or MetaCyc_GH9P_1264_MONOMER
   KEGG R05615

Genes: Suden_0864, Suden_1124, MetaCyc_GH9P_905_MONOMER, MetaCyc_GH9P_1168_MONOMER, Suden_1811, MetaCyc_GH9P_1264_MONOMER, Suden_0680, Suden_1134, Suden_0471, MetaCyc_GH9P_973_MONOMER, MetaCyc_GH9P_1001_MONOMER